iUTI89_1310 (pascalaldo/bigg_models_data): Histidine metabolism
Organism: an organism or community that the file does not name
10 reactions and 9 genes.
The model file names no subsystems; reactions are grouped by the subsystem or pathway that their identifiers have in BiGG, VMH, KEGG or MetaCyc, so a group may be only a fragment of its pathway.

- ATP + alpha-D-Ribose 5-phosphate <=> AMP + H+ + 5-Phospho-alpha-D-ribose 1-diphosphate in the cytosol. phosphoribosylpyrophosphate synthetase (EC 2.7.6.1), encoded by UTI89_C1401.
- ATP + 5-Phospho-alpha-D-ribose 1-diphosphate => Diphosphate + 1-(5-Phosphoribosyl)-ATP in the cytosol. ATP phosphoribosyltransferase (EC 2.4.2.17), encoded by UTI89_C2292.
- H2O + 1-(5-Phosphoribosyl)-ATP => H+ + Diphosphate + 1-(5-Phosphoribosyl)-AMP in the cytosol. phosphoribosyl-ATP pyrophosphatase (EC 3.6.1.31), encoded by UTI89_C2299.
- H2O + 1-(5-Phosphoribosyl)-AMP => 1-(5-Phosphoribosyl)-5-[(5-phosphoribosylamino)methylideneamino]imidazole-4-carboxamide in the cytosol. phosphoribosyl-AMP cyclohydrolase (EC 3.5.4.19), encoded by UTI89_C2299.
- 1-(5-Phosphoribosyl)-5-[(5-phosphoribosylamino)methylideneamino]imidazole-4-carboxamide <=> 5-[(5-phospho-1-deoxyribulos-1-ylamino)methylideneamino]-1-(5-phosphoribosyl)imidazole-4-carboxamide in the cytosol. 1-(5-phosphoribosyl)-5-[(5-phosphoribosylamino)methylideneamino)imidazole-4-carboxamide isomerase (EC 5.3.1.16), encoded by UTI89_C2297.
- L-Glutamine + 5-[(5-phospho-1-deoxyribulos-1-ylamino)methylideneamino]-1-(5-phosphoribosyl)imidazole-4-carboxamide => 5-Amino-1-(5-Phospho-D-ribosyl)imidazole-4-carboxamide + D-erythro-1-(Imidazol-4-yl)glycerol 3-phosphate + L-Glutamate + H+ in the cytosol. Imidazole-glycerol-3-phosphate synthase (EC 2.4.2.-, 4.1.3.-, 4.3.2.), encoded by UTI89_C2296 and UTI89_C2298.
- D-erythro-1-(Imidazol-4-yl)glycerol 3-phosphate => H2O + 3-(Imidazol-4-yl)-2-oxopropyl phosphate in the cytosol. imidazoleglycerol-phosphate dehydratase (EC 4.2.1.19), encoded by UTI89_C2295.
- L-Glutamate + 3-(Imidazol-4-yl)-2-oxopropyl phosphate => 2-Oxoglutarate + L-Histidinol phosphate in the cytosol. histidinol-phosphate transaminase (EC 2.6.1.9), encoded by UTI89_C2294.
- H2O + L-Histidinol phosphate => L-Histidinol + Phosphate in the cytosol. histidinol-phosphatase (EC 3.1.3.15), encoded by UTI89_C2295.
- H2O + L-Histidinol + 2 NAD+ => 3 H+ + L-Histidine + 2 NADH in the cytosol. histidinol dehydrogenase (EC 1.1.1.23), encoded by UTI89_C2293.

Genes: UTI89_C2292, UTI89_C2293, UTI89_C2295, UTI89_C2294, UTI89_C2296, UTI89_C2298, UTI89_C2299, UTI89_C2297, UTI89_C1401